De Novo Triacylglycerol Biosynthesis TG(22:0/i-14:0/13:0) (PW163146)

Organism: Bos taurus
Category: Metabolic
Propagated by homology from PW037441

Summary
A triglyceride (TG, triacylglycerol, TAG, or triacylglyceride) is an ester derived from glycerol and three fatty acids. Triglycerides are the main constituents of body fat in humans and other animals, as well as vegetable fat. They are also present in the blood to enable the bidirectional transference of adipose fat and blood glucose from the liver, and are a major component of human skin oils. (Wikipedia) De novo biosynthesis of triglycerides is also known as the phosphatidic acid pathway, and it is mainly associated with the liver and adipose tissue. All membrane-localized enzymes are coloured dark green in the image. First, dihydroxyacetone phosphate (or glycerone phosphate) from glycolysis is used by the cytosolic enzyme glycerol-3-phosphate dehydrogenase [NAD(+)] to synthesize sn-glycerol 3-phosphate. Second, the mitochondrial outer membrane enzyme glycerol-3-phosphate acyltransferase esterifies an acyl-group to the sn-1 position of sn-glycerol 3-phosphate to form 1-acyl-sn-glycerol 3-phosphate (lysophosphatidic acid or LPA). The next three steps are localized to the endoplasmic reticulum membrane. The enzyme 1-acyl-sn-glycerol-3-phosphate acyltransferase converts LPA into phosphatidic acid (1,2-diacyl-sn-glycerol 3-phosphate) by esterifying an acyl-group to the sn-2 position of the glycerol backbone. Next, magnesium-dependent phosphatidate phosphatase catalyzes the conversion of phosphatidic acid into diacylglycerol. Last, the enzyme diacylglycerol O-acyltransferase synthesizes triacylglycerol from diacylglycerol and a fatty acyl-CoA.

Proteins
Glycerol-3-phosphate dehydrogenase [NAD(+)], cytoplasmic (GPD1, Q5EA88)

Metabolites
Coenzyme A; DG(22:0/i-14:0/0:0); Dihydroxyacetone phosphate; Docosanoyl-CoA; Glycerol 3-phosphate; Hydrogen Ion; Isotetradecanoyl-CoA; LysoPA(22:0/0:0); NAD; NADH; PA(22:0/i-14:0); Phosphate; TG(22:0/i-14:0/13:0); Tridecanoyl-CoA; Water

Reactions among these elements
1. Dihydroxyacetone phosphate + NADH => Glycerol 3-phosphate + NAD; enzyme: Glycerol-3-phosphate dehydrogenase [NAD(+)], cytoplasmic (GPD1)
2. Docosanoyl-CoA + Glycerol 3-phosphate => Coenzyme A + LysoPA(22:0/0:0); enzyme: Glycerol-3-phosphate acyltransferase (GNPAT)
3. LysoPA(22:0/0:0) + Isotetradecanoyl-CoA => Coenzyme A + PA(22:0/i-14:0); enzyme: 1-Acyl-sn-glycerol-3-phosphate acyltransferase (AGPAT1)
4. PA(22:0/i-14:0) + Water => DG(22:0/i-14:0/0:0) + Phosphate; enzyme: Phosphatidate phosphatase
5. DG(22:0/i-14:0/0:0) + Tridecanoyl-CoA => TG(22:0/i-14:0/13:0) + Coenzyme A; enzyme: Diacylglycerol O-acyltransferase